Glutathione metabolism in Lactobacillus crispatus DSM 20584 = JCM 1185 = ATCC 33820
Subsystem of Lactobacillus crispatus DSM 20584 = JCM 1185 (Tjmoutinho/Lactobacillus), a genome-scale metabolic model of Lactobacillus crispatus DSM 20584 = JCM 1185 = ATCC 33820. It holds 3 reactions and 3 genes.
The model file names no subsystems; reactions are grouped by the subsystem or pathway that their identifiers have in BiGG, VMH, KEGG or MetaCyc, so a group may be only a fragment of its pathway.

1. L-cysteinylglycine dipeptidase (rxn00650_c), EC 3.4.11.1, 3.4.11.2, 3.4.11.23
   H2O + Cys-Gly <=> Glycine + L-Cysteine  (cytosol)
   Genes: 1423736_._4_._peg_._1281 or 1423736_._4_._peg_._448

2. glutathione gamma-glutamylaminopeptidase (rxn00350_c), EC 2.3.2.2, 3.4.19.13
   L-Glutamate + Cys-Gly => H2O + GSH  (cytosol)

3. Thiosulfate:thiol sulfurtransferase (rxn06060_c), EC 2.8.1.3
   2 GSH + H2S2O3 <=> H+ + Sulfite + Oxidized glutathione + H2S  (cytosol)
   Genes: 1423736_._4_._peg_._1601

Genes: 1423736_._4_._peg_._1281, 1423736_._4_._peg_._448, 1423736_._4_._peg_._1601